Thiamine metabolism in Microcystis aeruginosa TAIHU98
Subsystem of Microcystis_aeruginosa_TAIHU98_net_KBase_model (jackmeersman/ComputationalBiologyResearch), a genome-scale metabolic model of Microcystis aeruginosa TAIHU98. It holds 6 reactions and 5 genes.
The model file names no subsystems; reactions are grouped by the subsystem or pathway that their identifiers have in BiGG, VMH, KEGG or MetaCyc, so a group may be only a fragment of its pathway.

- ATP + Toxopyrimidine ⇌ ADP + H+ + 4-Amino-5-phosphomethyl-2-methylpyrimidine in the cytosol_0. ATP:4-amino-5-hydroxymethyl-2-methylpyrimidine 5-phosphotransferase (EC 2.7.1.49), encoded by kb|g.24499.CDS.4389.
- ATP + H+ + 4-Amino-5-phosphomethyl-2-methylpyrimidine ⇌ ADP + 4-Amino-2-methyl-5-diphosphomethylpyrimidine in the cytosol_0. ATP:4-amino-2-methyl-5-phosphomethylpyrimidine phosphotransferase (EC 2.7.4.7), encoded by kb|g.24499.CDS.4389.
- 4-Methyl-5--2-phosphoethyl-thiazole + 4-Amino-2-methyl-5-diphosphomethylpyrimidine ⇌ PPi + Thiamine phosphate in the cytosol_0. 2 methyl 4 amino 5 hydroxymethylpyrimidine diphosphate 4 methyl 5 2 phosphoethyl thiazole 2 methyl 4 aminopyridine 5 methenyltransferase (EC 2.5.1.3), encoded by kb|g.24499.CDS.5068.
- ATP + H+ + Thiamine phosphate ⇌ ADP + TPP in the cytosol_0. ATP:thiamin-phosphate phosphotransferase (EC 2.7.4.16), encoded by kb|g.24499.CDS.5098.
- Glycine → 3 H+ + Iminoglycine in the cytosol_0. glycine oxidase (EC 1.4.3.19), encoded by kb|g.24499.CDS.2670.
- Pyruvate + H+ + Glyceraldehyde3-phosphate → CO2 + 1-deoxy-D-xylulose5-phosphate in the cytosol_0. 1-Deoxy-D-xylulose-5-phosphate pyruvate-lyase (carboxylating) (EC 2.2.1.7), encoded by kb|g.24499.CDS.2261.